GCA_010669225.1 (dienerlab/2026_strain_course): pentose phosphate pathway (oxidative branch) I
Organism: an organism or community that the file does not name
5 reactions and 2 genes.

reaction | equation | compartment | EC | gene rule | PMID
D-glucose-6-phosphate:NADP+ 1-oxidoreductase | NADP + D-glucose-6-phosphate <=> H+ + NADPH + 6-phospho-D-glucono-1-5-lactone | cytosol | 1.1.1.49 | CP048627_1_1275 | -
beta-D-Glucose-6-phosphate:NADP+ 1-oxoreductase | NADP + beta-D-Glucose 6-phosphate <=> H+ + NADPH + 6-phospho-D-glucono-1-5-lactone | cytosol | 1.1.1.49 | CP048627_1_1275 | -
D-glucose-6-phosphate:NADP+ 1-oxidoreductase | NADP + 6-O-phosphonato-alpha-D-glucopyranose <=> H+ + NADPH + 6-phospho-D-glucono-1-5-lactone | cytosol | 1.1.1.49 | CP048627_1_1275 | -
6-Phospho-D-gluconate:NADP+ 2-oxidoreductase (decarboxylating) | NADP + 6-Phospho-D-gluconate => CO2 + NADPH + D-Ribulose5-phosphate | cytosol | 1.1.1.44 | CP048627_1_2355 | -
rxn11040 | NAD + 6-Phospho-D-gluconate => CO2 + NADH + D-Ribulose5-phosphate | cytosol | 1.1.1.44 | CP048627_1_2355 | -